Sulfur metabolism in Anaerostipes caccae
Subsystem of 105841.48 (emmamglass/ProbioticsAndWomensHealth), a genome-scale metabolic model of Anaerostipes caccae. It holds 6 reactions and 7 genes.
The model file names no subsystems; reactions are grouped by the subsystem or pathway that their identifiers have in BiGG, VMH, KEGG or MetaCyc, so a group may be only a fragment of its pathway.
The model names genes by KEGG entries, such as pam:PANA_1376. These are probably homologs, not this organism's own genes.

1. alkanesulfonate, reduced-FMN:oxygen oxidoreductase (rxn07204_c), EC 1.14.14.5
   Alkanesulfonate + FMNH2 + O2 ⇌ FMN + Sulfite + RCHO + H2O  (cytosol)
   Genes: pam:PANA_1376 or ssp:SSP0226

2. Sulfite Reductase (Ferredoxin) (rxn32796_c), EC 1.8.7.1
   6 Reducedferredoxin + 6 H+ + Sulfite ⇌ H2S + 6 Oxidizedferredoxin + 3 H2O  (cytosol)
   Genes: acac:EYQ97_09735

3. thiosulfate:cyanide sulfurtranserase (rxn01416_c), EC 2.8.1.1
   HCN + H2S2O3 ⇌ Thiocyanate + H+ + Sulfite  (cytosol)
   Genes: acac:EYQ97_13770

4. Phosphoadenylyl-Sulfate Reductase (Thioredoxin) (rxn33736_c), EC 1.8.4.8
   3-phosphoadenylylsulfate + trdrd ⇌ Adenosine 3-5-bisphosphate + H+ + Sulfite + trdox  (cytosol)
   Genes: mhor:MSHOH_1698

5. 3'-Phospho-5'-Adenylyl Sulfate 3'-Phosphohydrolase (rxn33222_c), EC 3.1.3.7
   3-phosphoadenylylsulfate + H2O → APS + Phosphate  (cytosol)
   Genes: fnf:BSQ88_01065 or acac:EYQ97_08455

6. L-Homocysteine Hydrogen-Sulfide-Lyase (Deaminating; 2-Oxobutanoate-Forming) (rxn00949_c), EC 4.4.1.2
   H2O + Homocysteine → NH3 + H+ + 2-Oxobutyrate + H2S  (cytosol)